Cardiolipin Biosynthesis CL(i-13:0/20:0/i-20:0/21:0) (PW247987)

Organism: Homo sapiens
Category: Metabolic

Description:
Cardiolipin (CL) is an important component of the inner mitochondrial membrane where it constitutes about 20% of the total lipid composition. It is essential for the optimal function of numerous enzymes that are involved in mitochondrial energy metabolism (Wikipedia). Cardiolipin biosynthesis occurs mainly in the mitochondria, but there also exists an alternative synthesis route for CDP-diacylglycerol that takes place in the endoplasmic reticulum. This second route may supplement this pathway. All membrane-localized enzymes are coloured dark green in the image. First, dihydroxyacetone phosphate (or glycerone phosphate) from glycolysis is used by the cytosolic enzyme glycerol-3-phosphate dehydrogenase [NAD(+)] to synthesize sn-glycerol 3-phosphate. Second, the mitochondrial outer membrane enzyme glycerol-3-phosphate acyltransferase esterifies an acyl-group to the sn-1 position of sn-glycerol 3-phosphate to form 1-acyl-sn-glycerol 3-phosphate (lysophosphatidic acid or LPA). Third, the enzyme 1-acyl-sn-glycerol-3-phosphate acyltransferase converts LPA into phosphatidic acid (PA or 1,2-diacyl-sn-glycerol 3-phosphate) by esterifying an acyl-group to the sn-2 position of the glycerol backbone. PA is then transferred to the inner mitochondrial membrane to continue cardiolipin synthesis. Fourth, magnesium-dependent phosphatidate cytidylyltransferase catalyzes the conversion of PA into CDP-diacylglycerol. Fifth, CDP-diacylglycerol--glycerol-3-phosphate 3-phosphatidyltransferase synthesizes phosphatidylglycerophosphate (PGP). Sixth, phosphatidylglycerophosphatase and protein-tyrosine phosphatase dephosphorylates PGP to form phosphatidylglycerol (PG). Last, cardiolipin synthase catalyzes the synthesis of cardiolipin by transferring a phosphatidyl group from a second CDP-diacylglycerol to PG. It requires a divalent metal cation cofactor.

Proteins:
Glycerol-3-phosphate dehydrogenase [NAD(+)], cytoplasmic (GPD1, P21695); 1-Acyl-sn-glycerol-3-phosphate acyltransferase epsilon (AGPAT5, Q9NUQ2); Phosphatidate cytidylyltransferase 2 (CDS2, O95674); CDP-diacylglycerol--glycerol-3-phosphate 3-phosphatidyltransferase, mitochondrial (PGS1, Q32NB8); Phosphatidylglycerophosphatase and protein-tyrosine phosphatase 1 (PTPMT1, Q8WUK0); Cardiolipin synthase (CRLS1, Q9UJA2); Glycerol-3-phosphate acyltransferase

Genes in the diagram:
GPAM

Metabolites:
Coenzyme A; Cytidine monophosphate; Cytidine triphosphate; Dihydroxyacetone phosphate; Eicosanoyl-CoA; Glycerol 3-phosphate; Hydrogen Ion; Isotridecanoyl-CoA; LysoPA(i-13:0/0:0); NAD; NADH; PG(16:0/16:0); Phosphate; Pyrophosphate; Water

Reactions among these elements:
1. Dihydroxyacetone phosphate + NADH => Glycerol 3-phosphate + NAD; enzyme: Glycerol-3-phosphate dehydrogenase [NAD(+)], cytoplasmic (GPD1)
2. Isotridecanoyl-CoA + Glycerol 3-phosphate => Coenzyme A + LysoPA(i-13:0/0:0); enzyme: Glycerol-3-phosphate acyltransferase (GPAM)

References:
PMID 16678169, PMID 21173190, PMID 22409430, PMID 16460752